One subsystem of SRR9275195.asm1 (Gibbons-Lab/2021_microbiome_course_data), a genome-scale metabolic model of an organism or community that the file does not name: 5 reactions and 4 genes.
The model file names no subsystems; reactions are grouped by the subsystem or pathway that their identifiers have in BiGG, VMH, KEGG or MetaCyc, so a group may be only a fragment of its pathway.

1. Dihydropyrimidinase (5,6-dihydrouracil), EC 3.5.2.2
   5,6-dihydrouracil + H2O => N-Carbamoyl-beta-alanine + H+  (cytosol)
   Genes: k141_43_76

2. Dihydropyrimidinase (dihydrothymine), EC 3.5.2.2
   5,6-Dihydrothymine + H2O => 3-Ureidoisobutyrate + H+  (cytosol)
   Genes: k141_43_76

3. Beta-ureidopropionase (D-3-amino-isobutanoate forming)
   3-Ureidoisobutyrate + H2O + 2 H+ => D-3-Amino-isobutanoate + CO2 + Ammonium  (cytosol)
   Genes: k141_43_72

4. Dihydrouracil dehydrogenase (NADP), EC 1.3.1.2
   5,6-dihydrouracil + NADP+ <=> H+ + NADPH + Uracil  (cytosol)
   Genes: k141_9_21 or (k141_21_128 and k141_9_21)

5. Dihydrothymin dehydrogenase (NADP), EC 1.3.1.2
   5,6-Dihydrothymine + NADP+ <=> H+ + NADPH + Thymine  (cytosol)
   Genes: k141_21_128 and k141_9_21

Genes: k141_43_72, k141_43_76, k141_9_21, k141_21_128

Subsystem: Pyrimidine catabolism